nucleotide metabolism in Arabidopsis thaliana
Subsystem of Arnold2014_WT_Cntl_Loopless_Cyclic (HAHerrmann/FluxSamplingCol0Fum2), a genome-scale metabolic model of Arabidopsis thaliana. It holds 20 reactions and 21 genes.

- Adenosine 5-phosphate + ATP => 2 ADP in the cytosol. adenylate kinase (EC 2.7.4.3), encoded by ADK [AT2G37250] or AT5G50370 or ADK1 [AT5G63400].
- Adenosine 5-phosphate + ATP => 2 ADP in the chloroplast. adenylate kinase (EC 2.7.4.3), encoded by AT5G35170 or ADK [AT2G37250] or AMK2 [AT5G47840]. Closed in the default model.
- Guanosine diphosphate + ATP => H+, proton + ADP + Guanosine triphosphate in the chloroplast. Nucleoside-diphosphate kinase (EC 2.7.4.6), encoded by 6*(NDPK1 [AT4G09320] or NDPK2 [AT5G63310]). PMID 18823588.
- ATP + H+, proton + Guanosine 5-phosphate => ADP + Guanosine diphosphate in the cytosol. guanylate kinase (EC 2.7.4.8), encoded by GK-1 [AT2G41880] or AGK2 [AT3G57550].
- Guanosine diphosphate + Reduced thioredoxin => H2O, water + Oxidized thioredoxin + 2-Deoxyguanosine 5-diphosphate in the cytosol. Ribonucleoside-diphosphate reductase (EC 1.17.4.1), encoded by 2*(RNR1 [AT2G21790]) and 2*(RNR2A [AT3G23580] or TSO2 [AT3G27060]).
- H2O, water + Cytidine triphosphate => Orthophosphate + Cytidine diphosphate in the cytosol. Nucleoside-triphosphatase (EC 3.6.1.15), encoded by APY1 [AT3G04080].
- Cytidine diphosphate + Reduced thioredoxin => H2O, water + Oxidized thioredoxin + 2-Deoxycytidine 5-diphosphate in the cytosol. Ribonucleoside-diphosphate reductase (EC 1.17.4.1), encoded by 2*(RNR1 [AT2G21790]) and 2*(RNR2A [AT3G23580] or TSO2 [AT3G27060]).
- 2-Deoxyuridine 5-triphosphate + H2O, water => Diphosphate, Pyrophosphate + 2 H+, proton + 2-Deoxyuridine 5-monophosphate in the cytosol. Deoxyuridine-triphosphatase (EC 3.6.1.23), encoded by 3*(DUT1 [AT3G46940]).
- ATP + H+, proton + Uridine 5-phosphate => Uridine diphosphate + ADP in the cytosol. UMP/CMP kinase (EC 2.7.4.14), encoded by PYR6 [AT5G26667].
- Uridine diphosphate + Reduced thioredoxin => H2O, water + Oxidized thioredoxin + 2-Deoxyuridine 5-diphosphate in the cytosol. Ribonucleoside-diphosphate reductase (EC 1.17.4.1), encoded by 2*(RNR1 [AT2G21790]) and 2*(RNR2A [AT3G23580] or TSO2 [AT3G27060]).
- ATP + 2-Deoxyuridine 5-diphosphate => ADP + 2-Deoxyuridine 5-triphosphate in the cytosol. Nucleoside-diphosphate kinase (EC 2.7.4.6), encoded by 6*(NDPK1 [AT4G09320] or NDPK2 [AT5G63310]). PMID 18823588.
- ATP + Uridine diphosphate => Uridine triphosphate + H+, proton + ADP in the cytosol. Nucleoside-diphosphate kinase (EC 2.7.4.6), encoded by 6*(NDPK1 [AT4G09320] or NDPK2 [AT5G63310]). PMID 18823588.
- ADP + Reduced thioredoxin + H+, proton => H2O, water + 2-Deoxyadenosine 5-diphosphate + Oxidized thioredoxin in the cytosol. Ribonucleoside-diphosphate reductase (EC 1.17.4.1), encoded by 2*(RNR1 [AT2G21790]) and 2*(RNR2A [AT3G23580] or TSO2 [AT3G27060]).
- ATP + 2-Deoxyadenosine 5-diphosphate => ADP + 2-Deoxyadenosine 5-triphosphate in the cytosol. Nucleoside-diphosphate kinase (EC 2.7.4.6), encoded by 6*(NDPK1 [AT4G09320] or NDPK2 [AT5G63310]). PMID 18823588.
- ATP + 2-Deoxythymidine 5-monophosphate + H+, proton => 2-Deoxythymidine 5-diphosphate + ADP in the cytosol. Thymidine monophosphate kinase (EC 2.7.4.9), encoded by ZEU1 [AT5G59440].
- ATP + 2-Deoxythymidine 5-diphosphate => ADP + 2-Deoxythymidine 5-triphosphate in the cytosol. Nucleoside-diphosphate kinase (EC 2.7.4.6), encoded by 6*(NDPK1 [AT4G09320] or NDPK2 [AT5G63310]). PMID 18823588.
- 5,10-Methylenetetrahydrofolate + 2-Deoxyuridine 5-monophosphate => Dihydrofolate + 2-Deoxythymidine 5-monophosphate in the cytosol. Thymidylate synthase (EC 2.1.1.45), encoded by THY-1 [AT2G16370] or AT2G21550.
- ATP + 2-Deoxycytidine 5-diphosphate => ADP + 2-Deoxycytidine 5-triphosphate in the cytosol. Nucleoside-diphosphate kinase (EC 2.7.4.6), encoded by 6*(NDPK1 [AT4G09320] or NDPK2 [AT5G63310]). PMID 18823588.
- ATP + 2-Deoxyguanosine 5-diphosphate => 2-Deoxyguanosine 5-triphosphate + ADP in the cytosol. Nucleoside-diphosphate kinase (EC 2.7.4.6), encoded by 6*(NDPK1 [AT4G09320] or NDPK2 [AT5G63310]). PMID 18823588.
- ATP + Guanosine diphosphate => ADP + Guanosine triphosphate + H+, proton in the cytosol. Nucleoside-diphosphate kinase (EC 2.7.4.6), encoded by 6*(NDPK1 [AT4G09320] or NDPK2 [AT5G63310]). PMID 18823588.